Organism: Mus musculus
Category: Metabolic

Summary:
A triglyceride (TG, triacylglycerol, TAG, or triacylglyceride) is an ester derived from glycerol and three fatty acids. Triglycerides are the main constituents of body fat in humans and other animals, as well as vegetable fat. They are also present in the blood to enable the bidirectional transference of adipose fat and blood glucose from the liver, and are a major component of human skin oils (Wikipedia). De novo biosynthesis of triglycerides is also known as the phosphatidic acid pathway, and it is mainly associated with the liver and adipose tissue. All membrane-localized enzymes are coloured dark green in the image. First, dihydroxyacetone phosphate (or glycerone phosphate) from glycolysis is used by the cytosolic enzyme glycerol-3-phosphate dehydrogenase [NAD(+)] to synthesize sn-glycerol 3-phosphate. Second, the mitochondrial outer membrane enzyme glycerol-3-phosphate acyltransferase esterifies an acyl-group to the sn-1 position of sn-glycerol 3-phosphate to form 1-acyl-sn-glycerol 3-phosphate (lysophosphatidic acid or LPA). The next three steps are localized to the endoplasmic reticulum membrane. The enzyme 1-acyl-sn-glycerol-3-phosphate acyltransferase converts LPA into phosphatidic acid (1,2-diacyl-sn-glycerol 3-phosphate) by esterifying an acyl-group to the sn-2 position of the glycerol backbone. Next, magnesium-dependent phosphatidate phosphatase catalyzes the conversion of phosphatidic acid into diacylglycerol. Last, the enzyme diacylglycerol O-acyltransferase synthesizes triacylglycerol from diacylglycerol and a fatty acyl-CoA.

Reactions:
1. NADH + Dihydroxyacetone phosphate + Hydrogen Ion => NAD + Glycerol 3-phosphate; catalyst: Glycerol-3-phosphate dehydrogenase [NAD(+)], cytoplasmic (Gpd1)
2. Isoheneicosanoyl-CoA + Glycerol 3-phosphate => Coenzyme A + LPA(i-21:0/0:0); catalyst: Glycerol-3-phosphate acyltransferase 1, mitochondrial (Gpam)
3. Transport: LPA(i-21:0/0:0) [Mitochondrial Outer Membrane] => LPA(i-21:0/0:0) [Endoplasmic Reticulum Membrane]
4. Stearoyl-CoA + LPA(i-21:0/0:0) => Coenzyme A + PA(i-21:0/18:0); catalyst: 1-acyl-sn-glycerol-3-phosphate acyltransferase beta (Agpat2)
5. Water + PA(i-21:0/18:0) => DG(i-21:0/18:0/0:0) + Phosphate; catalyst: Phosphatidate phosphatase LPIN1 (Lpin1)
6. Isotetracosanoyl-CoA + DG(i-21:0/18:0/0:0) => Coenzyme A + TG(i-21:0/18:0/i-24:0); catalyst: Diacylglycerol O-acyltransferase 1 (Dgat1)

Linked pathways:
Glycolysis via Dihydroxyacetone phosphate

Proteins:
Diacylglycerol O-acyltransferase 1 (Dgat1, Q9Z2A7); Glycerol-3-phosphate acyltransferase 1, mitochondrial (Gpam, Q61586); Phosphatidate phosphatase LPIN1 (Lpin1, Q91ZP3); 1-acyl-sn-glycerol-3-phosphate acyltransferase beta (Agpat2, Q8K3K7); Glycerol-3-phosphate dehydrogenase [NAD(+)], cytoplasmic (Gpd1, P13707)

Metabolites:
Coenzyme A; DG(i-21:0/18:0/0:0); Dihydroxyacetone phosphate; Glycerol 3-phosphate; Hydrogen Ion; Isoheneicosanoyl-CoA; Isotetracosanoyl-CoA; LPA(i-21:0/0:0); NAD; NADH; PA(i-21:0/18:0); Phosphate; Stearoyl-CoA; TG(i-21:0/18:0/i-24:0); Water

Pathway: De Novo Triacylglycerol Biosynthesis TG(i-21:0/18:0/i-24:0) (SMP0104075, PW105115)